One subsystem of Rectum.out.p_ctg.gfa.seq.fa.len.circular.fa.121 (ParkinsonLab/ChickenGIT_modeling), a genome-scale metabolic model of an organism or community that the file does not name: 4 reactions and 1 gene.

1. 3beta-hydroxysteroid dehydrogenase, EC 1.1.1.391
   H+ + NADH + (5beta,7alpha,12alpha)-7,12-dihydroxy-3-oxocholan-24-oate <=> NAD + (3beta,5beta,7alpha,12alpha)-3,7,12-trihydroxycholan-24-oate  (cytosol)
   Genes: Rectum_out_p_ctg_gfa_seq_fa_len_circular_435818_436609

2. 3beta-hydroxycholanate 3-dehydrogenase (NAD+) forming isoLCA, EC 1.1.1.391
   NAD + Isolithocholate <=> H+ + NADH + 3-Oxo-5beta-cholanate  (cytosol)
   Genes: Rectum_out_p_ctg_gfa_seq_fa_len_circular_435818_436609

3. 3beta-hydroxycholanate 3-dehydrogenase (NAD+) forming isoDCA, EC 1.1.1.391
   NAD + 3beta,12alpha-dihydroxy-5beta-cholan-24-oate <=> H+ + NADH + (5beta,12alpha)-12-hydroxy-3-oxocholan-24-oate  (cytosol)
   Genes: Rectum_out_p_ctg_gfa_seq_fa_len_circular_435818_436609

4. 3-beta hydroxysteroid dehydrogenase, NAD+ dependent, EC 1.1.1.391
   H+ [cytosol] + NADH [cytosol] + (5beta,7alpha,12alpha)-7,12-dihydroxy-3-oxocholan-24-oate [extracellular space] <=> NAD [cytosol] + (3beta,5beta,7alpha,12alpha)-3,7,12-trihydroxycholan-24-oate [extracellular space]
   Genes: Rectum_out_p_ctg_gfa_seq_fa_len_circular_435818_436609

Subsystem: iso-bile acids biosynthesis I